One subsystem of OptFlux repository model iSB619, a genome-scale metabolic model of Staphylococcus aureus subsp. aureus N315: 2 reactions and 2 genes.

1. mannitol-1-phosphate 5-dehydrogenase, EC 1.1.1.17
   D-Mannitol 1-phosphate + NAD+ ⇌ D-Fructose 6-phosphate + H+ + NADH  (cytosol)
   Genes: SA1963

2. phosphoglycerate dehydrogenase, EC 1.1.1.95
   3-Phospho-D-glycerate + NAD+ → 3-Phosphohydroxypyruvate + H+ + NADH  (cytosol)
   Genes: SA1545

Subsystem: Alternate Carbon Metabolism